Vitamin B6 metabolism in Ligilactobacillus saerimneri 30a
Subsystem of 1227363.6 (emmamglass/ProbioticsAndWomensHealth), a genome-scale metabolic model of Ligilactobacillus saerimneri 30a. It holds 7 reactions and 4 genes.
The model file names no subsystems; reactions are grouped by the subsystem or pathway that their identifiers have in BiGG, VMH, KEGG or MetaCyc, so a group may be only a fragment of its pathway.
The model names genes by KEGG entries, such as lru:HMPREF0538_21283. These are probably homologs, not this organism's own genes.

reaction | equation | compartment | EC | gene rule | PMID
rxn03446_c: O-Phospho-4-hydroxy-L-threonine phospho-lyase (adding water) | 4-(Phosphonooxy)-threonine + H2O -> 4-Hydroxy-L-threonine + Phosphate | cytosol | 4.2.3.1 | lru:HMPREF0538_21283 | -
rxn38692_c: 2.7.1.35 (Plastidal) | Pyridoxol + ATP <-> Pyridoxine phosphate + ADP + H+ | cytosol | 2.7.1.-, 2.7.1.35 | lsj:LSJ_1711 | -
rxn38694_c: 2.7.1.35 (Plastidal) | PM + ATP <-> Pyridoxamine phosphate + ADP + H+ | cytosol | 2.7.1.35 | lsj:LSJ_1711 | -
rxn03951_c: NAD-dependent threonine 4-phosphate dehydrogenase | NAD + 4-(Phosphonooxy)-threonine <-> 2-Amino-3-oxo-4-phosphonooxybutyrate + NADH + H+ | cytosol | 1.1.1.262 | rhj:HZY79_12550 | -
rxn05116_c: rxn05116 | H+ + 2-Amino-3-oxo-4-phosphonooxybutyrate -> 3-Amino-2-oxopropyl phosphate + CO2 | cytosol | - | rhj:HZY79_12550 | -
rxn38275_c: PYRIDOXINE-4-DEHYDROGENASE-RXN | NADP + Pyridoxol <-> NADPH + H+ + Pyridoxal | cytosol | 1.1.1.65 | lfm:LF20184_00760 | -
rxn38691_c: Rxnbwi-11.D | Pyridoxal + ATP <-> Pyridoxal phosphate + ADP + H+ | cytosol | 2.7.1.35 | lsj:LSJ_1711 | -